# Terpenoid backbone biosynthesis - Corynebacterium glutamicum B253
KEGG pathway cgx00900
Organism: Corynebacterium glutamicum B253 (Prokaryotes > Bacteria > Actinomycetota > Corynebacterium)
Derived from the reference map by orthology, which does not show that the pathway is active here.
Class: Metabolism > Metabolism of terpenoids and polyketides

Terpenoids, also known as isoprenoids, are a large class of natural products consisting of isoprene (C5) units. There are two biosynthetic pathways, the mevalonate pathway and the non-mevalonate pathway or the MEP/DOXP pathway, for the terpenoid building blocks: isopentenyl diphosphate (IPP) and dimethylallyl diphosphate (DMAPP). The action of prenyltransferases then generates higher-order building blocks: geranyl diphosphate (GPP), farsenyl diphosphate (FPP), and geranylgeranyl diphosphate (GGPP), which are the precursors of monoterpenoids (C10), sesquiterpenoids (C15), and diterpenoids (C20), respectively. Condensation of these building blocks gives rise to the precursors of sterols (C30) and carotenoids (C40). The MEP/DOXP pathway is absent in higher animals and fungi, but in green plants the MEP/DOXP and mevalonate pathways co-exist in separate cellular compartments. The MEP/DOXP pathway, operating in the plastids, is responsible for the formation of essential oil monoterpenes and linalyl acetate, some sesquiterpenes, diterpenes, and carotenoids and phytol. The mevalonate pathway, operating in the cytosol, gives rise to triterpenes, sterols, and most sesquiterpenes.

[C5 isoprenoid biosynthesis, non-mevalonate pathway (module M00096, complete in this genome)]
1. D-Glyceraldehyde 3-phosphate + Pyruvate <=> 1-Deoxy-D-xylulose 5-phosphate. Pyruvate + D-Glyceraldehyde 3-phosphate <=> 1-Deoxy-D-xylulose 5-phosphate + CO2 (R05636, EC 2.2.1.7). Catalysed by 1-deoxy-D-xylulose-5-phosphate synthase: SB89_08640.
2. 1-Deoxy-D-xylulose 5-phosphate => 2-C-Methyl-D-erythritol 4-phosphate. 2-C-Methyl-D-erythritol 4-phosphate + NADP+ <=> 1-Deoxy-D-xylulose 5-phosphate + NADPH + H+ (R05688, EC 1.1.1.267). Catalysed by 1-deoxy-D-xylulose-5-phosphate reductoisomerase: SB89_09205.
3. 2-C-Methyl-D-erythritol 4-phosphate => 4-(Cytidine 5'-diphospho)-2-C-methyl-D-erythritol. 2-C-Methyl-D-erythritol 4-phosphate + CTP <=> 4-(Cytidine 5'-diphospho)-2-C-methyl-D-erythritol + Diphosphate (R05633, EC 2.7.7.60). Catalysed by 2-C-methyl-D-erythritol 4-phosphate cytidylyltransferase: SB89_12520.
4. 4-(Cytidine 5'-diphospho)-2-C-methyl-D-erythritol => 2-Phospho-4-(cytidine 5'-diphospho)-2-C-methyl-D-erythritol. 4-(Cytidine 5'-diphospho)-2-C-methyl-D-erythritol + ATP <=> 2-Phospho-4-(cytidine 5'-diphospho)-2-C-methyl-D-erythritol + ADP (R05634, EC 2.7.1.148). Catalysed by 4-diphosphocytidyl-2-C-methyl-D-erythritol kinase: SB89_04805.
5. 2-Phospho-4-(cytidine 5'-diphospho)-2-C-methyl-D-erythritol => 2-C-Methyl-D-erythritol 2,4-cyclodiphosphate. 2-Phospho-4-(cytidine 5'-diphospho)-2-C-methyl-D-erythritol <=> 2-C-Methyl-D-erythritol 2,4-cyclodiphosphate + CMP (R05637, EC 4.6.1.12). Catalysed by 2-C-methyl-D-erythritol 2,4-cyclodiphosphate synthase: SB89_12515.
6. 2-C-Methyl-D-erythritol 2,4-cyclodiphosphate => 1-Hydroxy-2-methyl-2-butenyl 4-diphosphate. 2-C-Methyl-D-erythritol 2,4-cyclodiphosphate + 2 Reduced ferredoxin <=> 1-Hydroxy-2-methyl-2-butenyl 4-diphosphate + H2O + 2 Oxidized ferredoxin (R08689, EC 1.17.7.1). Catalysed by (E)-4-hydroxy-3-methylbut-2-enyl-diphosphate synthase: SB89_09195. Alternatively: 1-Hydroxy-2-methyl-2-butenyl 4-diphosphate + H2O + Oxidized flavodoxin <=> 2-C-Methyl-D-erythritol 2,4-cyclodiphosphate + Reduced flavodoxin (R10859, EC 1.17.7.3). Catalysed by (E)-4-hydroxy-3-methylbut-2-enyl-diphosphate synthase: SB89_09195.
7. 1-Hydroxy-2-methyl-2-butenyl 4-diphosphate => Isopentenyl diphosphate. 1-Hydroxy-2-methyl-2-butenyl 4-diphosphate + 2 Reduced ferredoxin + 2 H+ <=> Isopentenyl diphosphate + 2 Oxidized ferredoxin + H2O (R05884, EC 1.17.7.4). Catalysed by 4-hydroxy-3-methylbut-2-en-1-yl diphosphate reductase: SB89_05345.
8. Isopentenyl diphosphate <=> Dimethylallyl diphosphate (R01123, EC 5.3.3.2). Catalysed by isopentenyl-diphosphate Delta-isomerase: SB89_10685.

[C10-C20 isoprenoid biosynthesis, bacteria (module M00364, complete in this genome)]
1. Dimethylallyl diphosphate + Isopentenyl diphosphate => Geranyl diphosphate. Dimethylallyl diphosphate + Isopentenyl diphosphate <=> Diphosphate + Geranyl diphosphate (R01658, EC 2.5.1.1). Catalysed by geranylgeranyl diphosphate synthase, type I: SB89_09935; geranylgeranyl diphosphate synthase, type II: SB89_03345.
2. Geranyl diphosphate + Isopentenyl diphosphate => trans,trans-Farnesyl diphosphate. Geranyl diphosphate + Isopentenyl diphosphate <=> Diphosphate + trans,trans-Farnesyl diphosphate (R02003, EC 2.5.1.10). Catalysed by geranylgeranyl diphosphate synthase, type I: SB89_09935; geranylgeranyl diphosphate synthase, type II: SB89_03345.
3. trans,trans-Farnesyl diphosphate + Isopentenyl diphosphate => Geranylgeranyl diphosphate. trans,trans-Farnesyl diphosphate + Isopentenyl diphosphate <=> Diphosphate + Geranylgeranyl diphosphate (R02061, EC 2.5.1.29). Catalysed by geranylgeranyl diphosphate synthase, type I: SB89_09935; geranylgeranyl diphosphate synthase, type II: SB89_03345.

[Further reactions]
- Acetyl-CoA <=> Acetoacetyl-CoA. 2 Acetyl-CoA <=> CoA + Acetoacetyl-CoA (R00238, EC 2.3.1.9). Catalysed by acetyl-CoA C-acetyltransferase: SB89_11110.
- Geranyl diphosphate + Isopentenyl diphosphate => 2-cis,6-trans-Farnesyl diphosphate. Geranyl diphosphate + Isopentenyl diphosphate <=> 2-cis,6-trans-Farnesyl diphosphate + Diphosphate (R08528, EC 2.5.1.68). Catalysed by short-chain Z-isoprenyl diphosphate synthase: SB89_05200.
- 1-Hydroxy-2-methyl-2-butenyl 4-diphosphate => Dimethylallyl diphosphate. Dimethylallyl diphosphate + 2 Oxidized ferredoxin + H2O <=> 1-Hydroxy-2-methyl-2-butenyl 4-diphosphate + 2 Reduced ferredoxin + 2 H+ (R08210, EC 1.17.7.4). Catalysed by 4-hydroxy-3-methylbut-2-en-1-yl diphosphate reductase: SB89_05345.
- trans,trans-Farnesyl diphosphate => di-trans,poly-cis-Undecaprenyl diphosphate. trans,trans-Farnesyl diphosphate + 8 Isopentenyl diphosphate <=> di-trans,poly-cis-Undecaprenyl diphosphate + 8 Diphosphate (R06447, EC 2.5.1.31). Catalysed by undecaprenyl diphosphate synthase: SB89_10580.

[Compounds on the reference map, across all species]
Pyruvate; Acetyl-CoA; D-Glyceraldehyde 3-phosphate; Isopentenyl diphosphate; Dimethylallyl diphosphate; Acetoacetyl-CoA; Geranyl diphosphate; Geranylgeranyl diphosphate; (S)-3-Hydroxy-3-methylglutaryl-CoA; (R)-Mevalonate; trans,trans-Farnesyl diphosphate; (R)-5-Phosphomevalonate; (2E,6E)-Farnesol; (R)-5-Diphosphomevalonate; all-trans-Hexaprenyl diphosphate; cis-1,4-Polyisoprene; 2-trans,6-trans-Farnesal; all-trans-Nonaprenyl diphosphate; all-trans-Octaprenyl diphosphate; all-trans-Heptaprenyl diphosphate; Protein C-terminal S-farnesyl-L-cysteine; di-trans,poly-cis-Undecaprenyl diphosphate; Protein C-terminal S-farnesyl-L-cysteine methyl ester; Phytyl diphosphate; ditrans,polycis-Polyprenyl diphosphate; Polyprenol; 2-C-Methyl-D-erythritol 4-phosphate; 4-(Cytidine 5'-diphospho)-2-C-methyl-D-erythritol; 2-Phospho-4-(cytidine 5'-diphospho)-2-C-methyl-D-erythritol; 1-Deoxy-D-xylulose 5-phosphate; 2-C-Methyl-D-erythritol 2,4-cyclodiphosphate; 1-Hydroxy-2-methyl-2-butenyl 4-diphosphate; Isoprene; 2-cis,6-trans-Farnesyl diphosphate; all-trans-Decaprenyl diphosphate; trans,octacis-Decaprenyl diphosphate; Farnesylcysteine; 2-cis,6-cis-Farnesyl diphosphate; tritrans,heptacis-Undecaprenyl diphosphate; trans,polycis-Polyprenyl diphosphate; S-Farnesyl protein; trans,trans-Farnesyl phosphate; Isopentenyl phosphate; (R)-Mevalonate 3-phosphate; (R)-Mevalonate 3,5-bisphosphate; trans-Anhydromevalonate 5-phosphate

[Modules complete in this genome]
- C10-C20 isoprenoid biosynthesis, bacteria (M00364)
- C10-C20 isoprenoid biosynthesis, archaea (M00365)
- C5 isoprenoid biosynthesis, non-mevalonate pathway (M00096)

[Related pathways]
- Glycolysis / Gluconeogenesis; Ubiquinone and other terpenoid-quinone biosynthesis; Cysteine and methionine metabolism
